A KEGG organism pathway
Organism: Pseudomonas aeruginosa PAO581 (Prokaryotes > Bacteria > other Gammaproteobacteria > Pseudomonas)
Projected from a reference pathway through KEGG orthologs, so not all of it need apply to this organism.

Reaction sequence 1:
Step 1: D-Glucose 1-phosphate => dTDP-glucose. dTTP + D-Glucose 1-phosphate <=> Diphosphate + dTDP-glucose (R02328, EC 2.7.7.24). Catalysed by glucose-1-phosphate thymidylyltransferase: rfbA (M801_5205).
Step 2: dTDP-glucose => dTDP-4-oxo-6-deoxy-D-glucose. dTDP-glucose <=> dTDP-4-oxo-6-deoxy-D-glucose + H2O (R06513, EC 4.2.1.46). Catalysed by dTDP-glucose 4,6-dehydratase: rfbB (M801_5203).
Step 3: dTDP-4-oxo-6-deoxy-D-glucose <=> dTDP-4-dehydro-beta-L-rhamnose (R06514, EC 5.1.3.13). Catalysed by dTDP-4-dehydrorhamnose 3,5-epimerase: rfbC (M801_5206).
Step 4: dTDP-4-dehydro-beta-L-rhamnose => dTDP-L-rhamnose. dTDP-L-rhamnose + NADP+ <=> dTDP-4-dehydro-beta-L-rhamnose + NADPH + H+ (R02777, EC 1.1.1.133). Catalysed by dTDP-4-dehydrorhamnose reductase: rfbD (M801_5204), M801_4065.

Further reactions:
D-Glucose 1-phosphate <=> D-Glucose 6-phosphate (R08639, EC 5.4.2.2). Catalysed by phosphomannomutase / phosphoglucomutase: algC (M801_5367).
1D-myo-Inositol 3-phosphate => myo-Inositol. 1D-myo-Inositol 3-phosphate + H2O <=> myo-Inositol + Orthophosphate (R01187, EC 3.1.3.25). Catalysed by myo-inositol-1(or 4)-monophosphatase: M801_3809.
D-Glucose => D-Glucose 6-phosphate. ATP + D-Glucose <=> ADP + D-Glucose 6-phosphate (R00299, EC 2.7.1.2). Catalysed by glucokinase: glk (M801_3169).

This pathway is Streptomycin biosynthesis - Pseudomonas aeruginosa PAO581.
KEGG pathway paeo00521
Class: Metabolism > Biosynthesis of other secondary metabolites

Streptomycin is an aminocyclitol-aminoglycoside antibiotic produced by Streptomyces griseus. Streptomycin consists of aminocyclitol (streptidine), 6-deoxyhexose (streptose), and N-methyl-L-glucosamine moieties, which are formed by independent biosynthetic pathways. All of the moieties are derived from D-glucose. The streptidine moiety is synthesized via myo-inositol, which is then oxidized at C-1 and transaminated to give scyllo-inosamine. After phosphorylation, the compound is transamidinated by arginine. The same procedure is repeated at the C-3 position. The streptose moiety is made from D-glucose via a dTDP-glucose pathway. The exact biosynthetic route for the N-methyl-L-glucosamine moiety is unknown, though the biosynthetic gene cluster have been proposed.

Modules complete in this genome:
dTDP-L-Rha biosynthesis, Glc-1P => dTDP-L-Rha (M00793)
